Pathway: Metabolic pathways - Burkholderia cenocepacia H111 (part 6 of 11)
KEGG pathway bceo01100
Organism: Burkholderia cenocepacia H111 (Prokaryotes > Bacteria > Betaproteobacteria > Burkholderia)
Derived from the reference map by orthology, which does not show that the pathway is active here.

De novo pyrimidine biosynthesis, glutamine (+ PRPP) => UMP (module M00051, partly present)
(1) L-Glutamine <=> Carbamoyl phosphate. 2 ATP + L-Glutamine + HCO3- + H2O <=> 2 ADP + Orthophosphate + L-Glutamate + Carbamoyl phosphate (R00575, EC 6.3.5.5). Catalysed by carbamoyl-phosphate synthase large subunit: carB (I35_1177); carbamoyl-phosphate synthase small subunit: carA (I35_1175).
(2) Carbamoyl phosphate <=> N-Carbamoyl-L-aspartate. Carbamoyl phosphate + L-Aspartate <=> Orthophosphate + N-Carbamoyl-L-aspartate (R01397, EC 2.1.3.2). Catalysed by aspartate carbamoyltransferase catalytic subunit: pyrB (I35_0725), I35_5839.
(3) N-Carbamoyl-L-aspartate <=> (S)-Dihydroorotate. (S)-Dihydroorotate + H2O <=> N-Carbamoyl-L-aspartate (R01993, EC 3.5.2.3). Catalysed by dihydroorotase: pyrC (I35_0523), pyrX (I35_0726), pyrC (I35_6421).
(4) (S)-Dihydroorotate <=> Orotate. (S)-Dihydroorotate + Quinone <=> Orotate + Hydroquinone (R01868, EC 1.3.5.2). Catalysed by dihydroorotate dehydrogenase: pyrD (I35_1459).
(5) Orotate + 5-Phospho-alpha-D-ribose 1-diphosphate <=> Orotidine 5'-phosphate. Orotidine 5'-phosphate + Diphosphate <=> Orotate + 5-Phospho-alpha-D-ribose 1-diphosphate (R01870, EC 2.4.2.10). Catalysed by orotate phosphoribosyltransferase: pyrE (I35_0194).
(6) Orotidine 5'-phosphate <=> UMP. Orotidine 5'-phosphate <=> UMP + CO2 (R00965, EC 4.1.1.23). Catalysed by orotidine-5'-phosphate decarboxylase: pyrF (I35_0475).

Tryptophan metabolism, tryptophan => kynurenine => 2-aminomuconate (module M00038, partly present)
(1) L-Tryptophan <=> L-Formylkynurenine. Reaction R00678 (I35_2649), as in step 1 of module M00912.
(2) L-Formylkynurenine <=> L-Kynurenine. Reaction R01959 (I35_1665, I35_2647), as in step 2 of module M00912.
(3) L-Kynurenine <=> 3-Hydroxy-L-kynurenine. Reaction R01960. No gene is listed for this step.
(4) 3-Hydroxy-L-kynurenine <=> 3-Hydroxyanthranilate. Reaction R02668 (I35_2648), as in step 4 of module M00912.
(5) 3-Hydroxyanthranilate <=> 2-Amino-3-carboxymuconate semialdehyde. Reaction R02665 (nbaC), as in step 5 of module M00912.
(6) 2-Amino-3-carboxymuconate semialdehyde <=> 2-Aminomuconate semialdehyde. 2-Amino-3-carboxymuconate semialdehyde <=> 2-Aminomuconate semialdehyde + CO2 (R04323, EC 4.1.1.45). Catalysed by aminocarboxymuconate-semialdehyde decarboxylase: nbaD (I35_6011).
(7) 2-Aminomuconate semialdehyde <=> 2-Aminomuconate. 2-Aminomuconate semialdehyde + NAD+ + H2O <=> 2-Aminomuconate + H+ + NADH (R03889, EC 1.2.1.32). Catalysed by aminomuconate-semialdehyde/2-hydroxymuconate-6-semialdehyde dehydrogenase: nbaE.

Xylene degradation, xylene => methylbenzoate (module M00537, partly present)
(1) p-Xylene <=> 4-Methylbenzyl alcohol. Reaction R05288. No gene is listed for this step.
(2) 4-Methylbenzyl alcohol <=> p-Tolualdehyde. 4-Methylbenzyl alcohol + NAD+ <=> p-Tolualdehyde + NADH + H+ (R05282, EC 1.1.1.90). Catalysed by aryl-alcohol dehydrogenase: I35_7549.
(3) p-Tolualdehyde <=> Toluate. p-Tolualdehyde + NADP+ + H2O <=> Toluate + NADPH + H+ (R05289, EC 1.2.1.28). Catalysed by benzaldehyde dehydrogenase (NAD): I35_2652, I35_7548.
(4) New starting compound: o-Xylene <=> 2-Methylbenzyl alcohol. Reaction R05442. No gene is listed for this step.
(5) 2-Methylbenzyl alcohol <=> 2-Methylbenzaldehyde. 2-Methylbenzyl alcohol + NAD+ <=> 2-Methylbenzaldehyde + NADH + H+ (R05348, EC 1.1.1.90). Catalysed by aryl-alcohol dehydrogenase: I35_7549.
(6) 2-Methylbenzaldehyde <=> o-Toluate. 2-Methylbenzaldehyde + NADP+ + H2O <=> o-Toluate + NADPH + H+ (R05663, EC 1.2.1.28). Catalysed by benzaldehyde dehydrogenase (NAD): I35_2652, I35_7548.
(7) New starting compound: m-Xylene <=> 3-Methylbenzyl alcohol. Reaction R05443. No gene is listed for this step.
(8) 3-Methylbenzyl alcohol <=> 3-Methylbenzaldehyde. 3-Methylbenzyl alcohol + NAD+ <=> 3-Methylbenzaldehyde + NADH + H+ (R05347, EC 1.1.1.90). Catalysed by aryl-alcohol dehydrogenase: I35_7549.
(9) 3-Methylbenzaldehyde <=> m-Methylbenzoate. 3-Methylbenzaldehyde + NADP+ + H2O <=> m-Methylbenzoate + NADPH + H+ (R05664, EC 1.2.1.28). Catalysed by benzaldehyde dehydrogenase (NAD): I35_2652, I35_7548.

Lysine degradation, bacteria, L-lysine => D-lysine => succinate (module M00960, partly present)
(1) L-Lysine <=> D-Lysine (R00460, EC 5.1.1.10). Catalysed by amino-acid racemase: I35_2144.
(2) D-Lysine <=> 6-Amino-2-oxohexanoate (R13034). Catalysed by D-lysine oxidase: I35_0708, I35_6167.
(3) 6-Amino-2-oxohexanoate <=> Delta1-Piperideine-2-carboxylate. 6-Amino-2-oxohexanoate <=> Delta1-Piperideine-2-carboxylate + H2O (R04175). Non-enzymatic.
(4) Delta1-Piperideine-2-carboxylate <=> L-Pipecolate. L-Pipecolate + NADP+ <=> Delta1-Piperideine-2-carboxylate + NADPH + H+ (R02203, EC 1.5.1.1, 1.5.1.21). Catalysed by delta1-piperideine-2-carboxylate reductase: I35_5111; 1-piperideine-2-carboxylate/1-pyrroline-2-carboxylate reductase [NAD(P)H]: I35_5339.
(5) L-Pipecolate <=> (S)-2,3,4,5-Tetrahydropyridine-2-carboxylate. Reaction R08414. No gene is listed for this step.
(6) (S)-2,3,4,5-Tetrahydropyridine-2-carboxylate <=> L-2-Aminoadipate 6-semialdehyde. Reaction R02317. No gene is listed for this step.
(7) L-2-Aminoadipate 6-semialdehyde <=> L-2-Aminoadipate (R13037). Catalysed by L-aminoadipate-semialdehyde dehydrogenase: I35_6367.
(8) L-2-Aminoadipate <=> 2-Oxoadipate. L-2-Aminoadipate + 2-Oxoglutarate <=> 2-Oxoadipate + L-Glutamate (R01939, EC 2.6.1.39). Catalysed by 2-aminoadipate transaminase: I35_2374, I35_4414.
(9) 2-Oxoadipate <=> (R)-2-Hydroxyglutarate. Reaction R13011. No gene is listed for this step.
(10) (R)-2-Hydroxyglutarate <=> 2-Oxoglutarate (R13036, EC 1.1.-.-). Catalysed by (R)-2-hydroxyglutarate dehydrogenase: I35_7055.
(11) 2-Oxoglutarate <=> Succinate. Reaction R12216. No gene is listed for this step.

Thiamine biosynthesis, prokaryotes, AIR (+ DXP/glycine) => TMP/TPP (module M00895, partly present)
(1) Sulfur-carrier protein <=> Adenylyl-[sulfur-carrier protein]. Reaction R07459. No gene is listed for this step.
(2) Adenylyl-[sulfur-carrier protein] <=> Thiocarboxy-[sulfur-carrier protein]. Reaction R07461. No gene is listed for this step.
(3) New starting compound: Glycine <=> Iminoglycine. Glycine + Oxygen <=> Iminoglycine + Hydrogen peroxide (R07463, EC 1.4.3.19). Catalysed by glycine oxidase: thiO (I35_0288).
(4) 1-Deoxy-D-xylulose 5-phosphate + Iminoglycine + Thiocarboxy-[sulfur-carrier protein] <=> 2-[(2R,5Z)-2-Carboxy-4-methylthiazol-5(2H)-ylidene]ethyl phosphate. 1-Deoxy-D-xylulose 5-phosphate + Iminoglycine + Thiocarboxy-[sulfur-carrier protein] <=> 2-[(2R,5Z)-2-Carboxy-4-methylthiazol-5(2H)-ylidene]ethyl phosphate + Sulfur-carrier protein + 2 H2O (R10247, EC 2.8.1.10). Catalysed by thiazole synthase: thiG (I35_0290).
(5) 2-[(2R,5Z)-2-Carboxy-4-methylthiazol-5(2H)-ylidene]ethyl phosphate <=> 2-(2-Carboxy-4-methylthiazol-5-yl)ethyl phosphate. Reaction R09977. No gene is listed for this step.
(6) New starting compound: Aminoimidazole ribotide <=> 4-Amino-2-methyl-5-(phosphooxymethyl)pyrimidine. Aminoimidazole ribotide + S-Adenosyl-L-methionine <=> 4-Amino-2-methyl-5-(phosphooxymethyl)pyrimidine + 5'-Deoxyadenosine + L-Methionine + Formate + CO (R03472, EC 4.1.99.17). Catalysed by phosphomethylpyrimidine synthase: thiC (I35_1100).
(7) 4-Amino-2-methyl-5-(phosphooxymethyl)pyrimidine <=> 4-Amino-5-hydroxymethyl-2-methylpyrimidine diphosphate. ATP + 4-Amino-2-methyl-5-(phosphooxymethyl)pyrimidine <=> ADP + 4-Amino-5-hydroxymethyl-2-methylpyrimidine diphosphate (R04509, EC 2.7.4.7). Catalysed by hydroxymethylpyrimidine/phosphomethylpyrimidine kinase: I35_0718, thiD (I35_2038).
(8) 4-Amino-5-hydroxymethyl-2-methylpyrimidine diphosphate + 2-(2-Carboxy-4-methylthiazol-5-yl)ethyl phosphate <=> Thiamin monophosphate. 4-Amino-5-hydroxymethyl-2-methylpyrimidine diphosphate + 2-(2-Carboxy-4-methylthiazol-5-yl)ethyl phosphate <=> Thiamin monophosphate + Diphosphate + CO2 (R10712, EC 2.5.1.3). Catalysed by thiamine-phosphate pyrophosphorylase: thiE (I35_0291), I35_4795.
(9) Thiamin monophosphate <=> Thiamin diphosphate. ATP + Thiamin monophosphate <=> ADP + Thiamin diphosphate (R00617, EC 2.7.4.16). Catalysed by thiamine-monophosphate kinase: I35_0479.

Pyridoxal phosphate biosynthesis, erythrose-4P => pyridoxal-P (module M00124, partly present)
(1) D-Erythrose 4-phosphate <=> 4-Phospho-D-erythronate. Reaction R01825. No gene is listed for this step.
(2) 4-Phospho-D-erythronate <=> 2-Oxo-3-hydroxy-4-phosphobutanoate. Reaction R04210. No gene is listed for this step.
(3) 2-Oxo-3-hydroxy-4-phosphobutanoate <=> O-Phospho-4-hydroxy-L-threonine. O-Phospho-4-hydroxy-L-threonine + 2-Oxoglutarate <=> 2-Oxo-3-hydroxy-4-phosphobutanoate + L-Glutamate (R05085, EC 2.6.1.52). Catalysed by phosphoserine aminotransferase: serC.
(4) O-Phospho-4-hydroxy-L-threonine <=> 2-Amino-3-oxo-4-phosphonooxybutyrate. O-Phospho-4-hydroxy-L-threonine + NAD+ <=> 2-Amino-3-oxo-4-phosphonooxybutyrate + NADH + H+ (R05681, EC 1.1.1.262). Catalysed by 4-hydroxythreonine-4-phosphate dehydrogenase: pdxA (I35_2772).
(5) 2-Amino-3-oxo-4-phosphonooxybutyrate <=> 3-Amino-2-oxopropyl phosphate. 2-Amino-3-oxo-4-phosphonooxybutyrate <=> 3-Amino-2-oxopropyl phosphate + CO2 (R07406, EC 1.1.1.262). Catalysed by 4-hydroxythreonine-4-phosphate dehydrogenase: pdxA.
(6) 3-Amino-2-oxopropyl phosphate <=> Pyridoxine phosphate. 3-Amino-2-oxopropyl phosphate + 1-Deoxy-D-xylulose 5-phosphate <=> Pyridoxine phosphate + Orthophosphate + 2 H2O (R05838, EC 2.6.99.2). Catalysed by pyridoxine 5-phosphate synthase: pdxJ (I35_1005).
(7) Pyridoxine phosphate <=> Pyridoxal phosphate. Pyridoxine phosphate + Oxygen <=> Hydrogen peroxide + Pyridoxal phosphate (R00278, EC 1.4.3.5). Catalysed by pyridoxamine 5'-phosphate oxidase: I35_2639, I35_4416.

Trans-cinnamate degradation, trans-cinnamate => acetyl-CoA (module M00545, partly present)
(1) trans-Cinnamate <=> cis-3-(3-Carboxyethenyl)-3,5-cyclohexadiene-1,2-diol. trans-Cinnamate + Oxygen + NADH + H+ <=> cis-3-(3-Carboxyethenyl)-3,5-cyclohexadiene-1,2-diol + NAD+ (R06783, EC 1.14.12.19). Catalysed by 3-phenylpropionate/trans-cinnamate dioxygenase ferredoxin reductase component: I35_2745, I35_5720; 3-phenylpropionate/trans-cinnamate dioxygenase ferredoxin component: I35_2746, I35_5732.
(2) cis-3-(3-Carboxyethenyl)-3,5-cyclohexadiene-1,2-diol <=> trans-2,3-Dihydroxycinnamate. Reaction R06785. No gene is listed for this step.
(3) From the substrate of step 1: trans-Cinnamate <=> trans-3-Hydroxycinnamate. Reaction R06781. No gene is listed for this step.
(4) trans-3-Hydroxycinnamate <=> trans-2,3-Dihydroxycinnamate. trans-3-Hydroxycinnamate + Oxygen + NADH + H+ <=> trans-2,3-Dihydroxycinnamate + H2O + NAD+ (R06787, EC 1.14.13.127). Catalysed by 3-(3-hydroxy-phenyl)propionate hydroxylase: I35_0670, I35_0874, mhpA (I35_1234), mhpA (I35_4084).
(5) trans-2,3-Dihydroxycinnamate <=> 2-Hydroxy-6-ketononatrienedioate. Reaction R06788. No gene is listed for this step.
(6) 2-Hydroxy-6-ketononatrienedioate <=> 2-Hydroxy-2,4-pentadienoate. Reaction R06789. No gene is listed for this step.
(7) 2-Hydroxy-2,4-pentadienoate <=> 4-Hydroxy-2-oxopentanoate. Reaction R02601 (mhpD, I35_5473), as in step 5 of module M00569.
(8) 4-Hydroxy-2-oxopentanoate <=> Acetaldehyde. Reaction R00750 (I35_6003, bphI), as in step 6 of module M00569.
(9) Acetaldehyde <=> Acetyl-CoA. Reaction R00228 (I35_6004, mhpF), as in step 7 of module M00569.

Trehalose biosynthesis, D-glucose-1P => trehalose (module M00565, partly present)
(1) D-Glucose 1-phosphate <=> ADP-glucose. Reaction R00948. No gene is listed for this step.
(2) ADP-glucose <=> Amylose. Reaction R02421. No gene is listed for this step.
(3) Amylose <=> Starch (R02110, EC 2.4.1.18). Catalysed by 1,4-alpha-glucan branching enzyme: I35_7569.
(4) Starch <=> Maltodextrin. Starch + n H2O <=> (n+1) Maltodextrin (R11261, EC 3.2.1.68). Catalysed by isoamylase: I35_7570.
(5) Maltodextrin <=> 1-alpha-D-[(1->4)-alpha-D-Glucosyl](n-1)-alpha-D-glucopyranoside (R01824, EC 5.4.99.15). Catalysed by (1->4)-alpha-D-glucan 1-alpha-D-glucosylmutase: I35_7573.
(6) 1-alpha-D-[(1->4)-alpha-D-Glucosyl](n-1)-alpha-D-glucopyranoside <=> alpha,alpha-Trehalose. 1-alpha-D-[(1->4)-alpha-D-Glucosyl](n-1)-alpha-D-glucopyranoside + H2O <=> alpha,alpha-Trehalose + Maltodextrin (R11256, EC 3.2.1.141). Catalysed by maltooligosyltrehalose trehalohydrolase: I35_7571.

Ketone body biosynthesis, acetyl-CoA => acetoacetate/3-hydroxybutyrate/acetone (module M00088, partly present)
(1) Acetyl-CoA <=> Acetoacetyl-CoA. Reaction R00238 (I35_1780, I35_1898, I35_2839, I35_5484, I35_5490, I35_5943, bktB, I35_7860, I35_2782), as in step 28 of module M00087.
(2) Acetoacetyl-CoA + Acetyl-CoA <=> (S)-3-Hydroxy-3-methylglutaryl-CoA. Reaction R01978. No gene is listed for this step.
(3) (S)-3-Hydroxy-3-methylglutaryl-CoA <=> Acetoacetate + Acetyl-CoA. Reaction R01360 (I35_1663, I35_3034, I35_6555), as in step 8 of module M00036.
(4) Acetoacetate <=> (R)-3-Hydroxybutanoate. (R)-3-Hydroxybutanoate + NAD+ <=> Acetoacetate + NADH + H+ (R01361, EC 1.1.1.30). Catalysed by 3-hydroxybutyrate dehydrogenase: I35_2231, I35_4022.
(5) From the product of step 3: Acetoacetate <=> Acetone. Acetoacetate <=> Acetone + CO2 (R01366, EC 4.1.1.4). Catalysed by acetoacetate decarboxylase: adc (I35_4023).

GABA (gamma-Aminobutyrate) shunt (module M00027, partly present)
(1) L-Glutamate <=> 4-Aminobutanoate. Reaction R00261. No gene is listed for this step.
(2) 4-Aminobutanoate <=> Succinate semialdehyde. 4-Aminobutanoate + 2-Oxoglutarate <=> Succinate semialdehyde + L-Glutamate (R01648, EC 2.6.1.19). Catalysed by 4-aminobutyrate aminotransferase: I35_6458.
(3) Succinate semialdehyde <=> Succinate. Succinate semialdehyde + NAD+ + H2O <=> Succinate + NADH + H+ (R00713, EC 1.2.1.16). Catalysed by succinate-semialdehyde dehydrogenase / glutarate-semialdehyde dehydrogenase: I35_5396, I35_5966, gabD (I35_6459), gabD (I35_7400). Alternatively: Succinate semialdehyde + NADP+ + H2O <=> Succinate + NADPH + H+ (R00714, EC 1.2.1.16, 1.2.1.79). Catalysed by succinate-semialdehyde dehydrogenase / glutarate-semialdehyde dehydrogenase: I35_5396, I35_5966, gabD.

Methionine degradation (module M00035, partly present)
(1) L-Methionine <=> S-Adenosyl-L-methionine. Orthophosphate + Diphosphate + S-Adenosyl-L-methionine <=> ATP + L-Methionine + H2O (R00177, EC 2.5.1.6). Catalysed by S-adenosylmethionine synthetase: metK (I35_3157).
(2) S-Adenosyl-L-methionine <=> S-Adenosyl-L-homocysteine. S-Adenosyl-L-methionine + DNA cytosine <=> S-Adenosyl-L-homocysteine + 5-Methylcytosine in DNA (R04858, EC 2.1.1.37). Catalysed by DNA (cytosine-5)-methyltransferase 1: gp51 (I35_2438).
(3) S-Adenosyl-L-homocysteine <=> L-Homocysteine. S-Adenosyl-L-homocysteine + H2O <=> Adenosine + L-Homocysteine (R00192, EC 3.13.2.1). Catalysed by adenosylhomocysteinase: ahcY (I35_0152).
(4) L-Serine + L-Homocysteine <=> L-Cystathionine. Reaction R01290. No gene is listed for this step.

GABA biosynthesis, prokaryotes, putrescine => GABA (module M00136, partly present)
(1) Putrescine <=> gamma-L-Glutamylputrescine. Reaction R07414. No gene is listed for this step.
(2) gamma-L-Glutamylputrescine <=> gamma-Glutamyl-gamma-aminobutyraldehyde. gamma-L-Glutamylputrescine + H2O + Oxygen <=> gamma-Glutamyl-gamma-aminobutyraldehyde + Ammonia + Hydrogen peroxide (R07415, EC 1.4.3.-). Catalysed by gamma-glutamylputrescine oxidase: I35_0513, I35_3076, puuB (I35_5937), I35_6369, I35_7040.
(3) gamma-Glutamyl-gamma-aminobutyraldehyde <=> 4-(L-gamma-Glutamylamino)butanoate. gamma-Glutamyl-gamma-aminobutyraldehyde + NAD+ + H2O <=> 4-(L-gamma-Glutamylamino)butanoate + NADH + H+ (R07417, EC 1.2.1.99). Catalysed by 4-(gamma-glutamylamino)butanal dehydrogenase: puuC (I35_3065), I35_7818. Alternatively: gamma-Glutamyl-gamma-aminobutyraldehyde + NADP+ + H2O <=> 4-(L-gamma-Glutamylamino)butanoate + NADPH + H+ (R07418, EC 1.2.1.99). Catalysed by 4-(gamma-glutamylamino)butanal dehydrogenase: puuC, I35_7818.
(4) 4-(L-gamma-Glutamylamino)butanoate <=> 4-Aminobutanoate. Reaction R07419. No gene is listed for this step.

Glucuronate degradation, glucuronate => pyruvate + glyceraldehyde-3P (module M00061, partly present)
(1) D-Glucuronate <=> D-Fructuronate. Reaction R01482. No gene is listed for this step.
(2) D-Fructuronate <=> D-Mannonate. Reaction R02454. No gene is listed for this step.
(3) D-Mannonate <=> 2-Dehydro-3-deoxy-D-gluconate. D-Mannonate <=> 2-Dehydro-3-deoxy-D-gluconate + H2O (R05606, EC 4.2.1.8). Catalysed by mannonate dehydratase: uxuA (I35_5533).
(4) 2-Dehydro-3-deoxy-D-gluconate <=> 2-Dehydro-3-deoxy-6-phospho-D-gluconate. ATP + 2-Dehydro-3-deoxy-D-gluconate <=> ADP + 2-Dehydro-3-deoxy-6-phospho-D-gluconate (R01541, EC 2.7.1.45). Catalysed by 2-dehydro-3-deoxygluconokinase: I35_1720, I35_1772.
(5) 2-Dehydro-3-deoxy-6-phospho-D-gluconate <=> Pyruvate + D-Glyceraldehyde 3-phosphate. Reaction R05605 (eda), as in step 4 of module M00008.

C1-unit interconversion, prokaryotes (module M00140, partly present)
(1) Tetrahydrofolate <=> 5,10-Methylenetetrahydrofolate. Reaction R00945 (I35_0654, glyA, I35_7812, I35_7821), as in step 4 of module M00975.
(2) 5,10-Methylenetetrahydrofolate <=> 5,10-Methenyltetrahydrofolate. 5,10-Methylenetetrahydrofolate + NADP+ <=> 5,10-Methenyltetrahydrofolate + NADPH (R01220, EC 1.5.1.5). Catalysed by methylenetetrahydrofolate dehydrogenase (NADP+) / methenyltetrahydrofolate cyclohydrolase: folD (I35_2141).
(3) 5,10-Methenyltetrahydrofolate <=> 10-Formyltetrahydrofolate. 5,10-Methenyltetrahydrofolate + H2O <=> 10-Formyltetrahydrofolate + H+ (R01655, EC 3.5.4.9). Catalysed by methylenetetrahydrofolate dehydrogenase (NADP+) / methenyltetrahydrofolate cyclohydrolase: folD.
(4) 10-Formyltetrahydrofolate <=> Tetrahydrofolate. Reaction R00943. No gene is listed for this step.

Isoleucine biosynthesis, pyruvate => 2-oxobutanoate (module M00535, partly present)
(1) Pyruvate <=> (R)-2-Methylmalate. Reaction R07399. No gene is listed for this step.
(2) (R)-2-Methylmalate <=> 2-Methylmaleate. (R)-2-Methylmalate <=> 2-Methylmaleate + H2O (R03896, EC 4.2.1.35). Catalysed by 3-isopropylmalate/(R)-2-methylmalate dehydratase large subunit: leuC1; 3-isopropylmalate/(R)-2-methylmalate dehydratase small subunit: leuD.
(3) 2-Methylmaleate <=> D-erythro-3-Methylmalate. 2-Methylmaleate + H2O <=> D-erythro-3-Methylmalate (R03898, EC 4.2.1.35). Catalysed by 3-isopropylmalate/(R)-2-methylmalate dehydratase large subunit: leuC1; 3-isopropylmalate/(R)-2-methylmalate dehydratase small subunit: leuD.
(4) D-erythro-3-Methylmalate <=> 2-Oxobutanoate. 2-Oxobutanoate + CO2 + NADH + H+ <=> D-erythro-3-Methylmalate + NAD+ (R00994, EC 1.1.1.85). Catalysed by 3-isopropylmalate dehydrogenase: leuB.

Und-P-alpha-L-Ara4N biosynthesis, UDP-Glc => UDP-L-Ara4FN => Und-P-alpha-L-Ara4N (module M00761, partly present)
(1) UDP-glucose <=> UDP-glucuronate. Reaction R00286 (udg, bceC, I35_5869), as in step 1 of module M00997.
(2) UDP-glucuronate <=> UDP-L-Ara4O. Reaction R07658. No gene is listed for this step.
(3) UDP-L-Ara4O <=> UDP-L-Ara4N. Reaction R07659. No gene is listed for this step.
(4) UDP-L-Ara4N <=> UDP-L-Ara4FN. Reaction R07660. No gene is listed for this step.
(5) UDP-L-Ara4FN <=> Undecaprenyl phosphate alpha-L-Ara4FN. UDP-L-Ara4FN + di-trans,poly-cis-Undecaprenyl phosphate <=> Undecaprenyl phosphate alpha-L-Ara4FN + UDP (R07661, EC 2.4.2.53). Catalysed by undecaprenyl-phosphate 4-deoxy-4-formamido-L-arabinose transferase: arnC (I35_1852).
(6) Undecaprenyl phosphate alpha-L-Ara4FN <=> Undecaprenyl phosphate alpha-L-Ara4N. Undecaprenyl phosphate alpha-L-Ara4FN + H2O <=> Undecaprenyl phosphate alpha-L-Ara4N + Formate (R07662, EC 3.5.1.-). Catalysed by undecaprenyl phosphate-alpha-L-ara4FN deformylase: pmrJ (I35_1855).

Thiamine salvage pathway, HMP/HET => TMP (module M00899, partly present)
(1) 5-(2-Hydroxyethyl)-4-methylthiazole <=> 4-Methyl-5-(2-phosphooxyethyl)thiazole. Reaction R04448. No gene is listed for this step.
(2) New starting compound: 4-Amino-5-hydroxymethyl-2-methylpyrimidine <=> 4-Amino-2-methyl-5-(phosphooxymethyl)pyrimidine. ATP + 4-Amino-5-hydroxymethyl-2-methylpyrimidine <=> ADP + 4-Amino-2-methyl-5-(phosphooxymethyl)pyrimidine (R03471, EC 2.7.1.49). Catalysed by hydroxymethylpyrimidine/phosphomethylpyrimidine kinase: I35_0718, thiD.
(3) 4-Amino-2-methyl-5-(phosphooxymethyl)pyrimidine <=> 4-Amino-5-hydroxymethyl-2-methylpyrimidine diphosphate. Reaction R04509 (I35_0718, thiD), as in step 7 of module M00895.
(4) 4-Amino-5-hydroxymethyl-2-methylpyrimidine diphosphate + 4-Methyl-5-(2-phosphooxyethyl)thiazole <=> Thiamin monophosphate. 4-Amino-5-hydroxymethyl-2-methylpyrimidine diphosphate + 4-Methyl-5-(2-phosphooxyethyl)thiazole <=> Diphosphate + Thiamin monophosphate (R03223, EC 2.5.1.3). Catalysed by thiamine-phosphate pyrophosphorylase: thiE, I35_4795.

C10-C20 isoprenoid biosynthesis, bacteria (module M00364, partly present)
(1) Dimethylallyl diphosphate + Isopentenyl diphosphate <=> Geranyl diphosphate. Dimethylallyl diphosphate + Isopentenyl diphosphate <=> Diphosphate + Geranyl diphosphate (R01658, EC 2.5.1.1). Catalysed by farnesyl diphosphate synthase: I35_4828.
(2) Geranyl diphosphate + Isopentenyl diphosphate <=> trans,trans-Farnesyl diphosphate. Geranyl diphosphate + Isopentenyl diphosphate <=> Diphosphate + trans,trans-Farnesyl diphosphate (R02003, EC 2.5.1.10). Catalysed by farnesyl diphosphate synthase: I35_4828.
(3) trans,trans-Farnesyl diphosphate + Isopentenyl diphosphate <=> Geranylgeranyl diphosphate. Reaction R02061. No gene is listed for this step.

Galactose degradation, Leloir pathway, galactose => alpha-D-glucose-1P (module M00632, partly present)
(1) D-Galactose <=> alpha-D-Galactose (R10619, EC 5.1.3.3). Catalysed by aldose 1-epimerase: I35_0474, I35_4664, I35_7372, I35_7698.
(2) alpha-D-Galactose <=> alpha-D-Galactose 1-phosphate. Reaction R01092. No gene is listed for this step.
(3) alpha-D-Galactose 1-phosphate + UDP-glucose <=> UDP-alpha-D-galactose + D-Glucose 1-phosphate. Reaction R00955. No gene is listed for this step.
(4) UDP-alpha-D-galactose <=> UDP-glucose. UDP-glucose <=> UDP-alpha-D-galactose (R00291, EC 5.1.3.2). Catalysed by UDP-glucose 4-epimerase: galE (I35_0755).

Toluene degradation, toluene => benzoate (module M00538, partly present)
(1) Toluene <=> Benzyl alcohol. Reaction R02550. No gene is listed for this step.
(2) Benzyl alcohol <=> Benzaldehyde. Benzyl alcohol + NAD+ <=> Benzaldehyde + NADH + H+ (R01763, EC 1.1.1.90). Catalysed by aryl-alcohol dehydrogenase: I35_7549.
(3) Benzaldehyde <=> Benzoate. Benzaldehyde + NAD+ + H2O <=> Benzoate + NADH + H+ (R01419, EC 1.2.1.28). Catalysed by benzaldehyde dehydrogenase (NAD): I35_2652, I35_7548.

D-Arginine racemization, D-arginine => L-arginine (module M00947, partly present)
(1) D-Arginine <=> 5-Guanidino-2-oxopentanoate. Reaction R11018. No gene is listed for this step.
(2) 5-Guanidino-2-oxopentanoate <=> L-Arginine. 5-Guanidino-2-oxopentanoate + NADH + H+ + Ammonia <=> L-Arginine + NAD+ + H2O (R11031, EC 1.4.1.25). Catalysed by L-arginine dehydrogenase: I35_0706. Alternatively: 5-Guanidino-2-oxopentanoate + NADPH + H+ + Ammonia <=> L-Arginine + NADP+ + H2O (R11032, EC 1.4.1.25). Catalysed by L-arginine dehydrogenase: I35_0706.

Aerobactin biosynthesis, lysine => aerobactin (module M00918, partly present)
(1) L-Lysine <=> N6-Hydroxy-L-lysine. L-Lysine + Oxygen + NADPH + H+ <=> N6-Hydroxy-L-lysine + NADP+ + H2O (R00448, EC 1.14.13.59). Catalysed by lysine N6-hydroxylase: I35_7041.
(2) N6-Hydroxy-L-lysine <=> N6-Acetyl-N6-hydroxy-L-lysine. Acetyl-CoA + N6-Hydroxy-L-lysine <=> CoA + N6-Acetyl-N6-hydroxy-L-lysine (R03168, EC 2.3.1.102). Catalysed by acetyl CoA:N6-hydroxylysine acetyl transferase: orbK (I35_1609), orbL (I35_1613).
(3) N6-Acetyl-N6-hydroxy-L-lysine + Citrate <=> N2-Citryl-N6-acetyl-N6-hydroxy-L-lysine. Reaction R10090. No gene is listed for this step.
(4) N2-Citryl-N6-acetyl-N6-hydroxy-L-lysine <=> Aerobactin. Reaction R10091. No gene is listed for this step.

GDP-DDmanHep biosynthesis, sedoheptulose-7P => GDP-DDmanHep (module M01028, partly present)
(1) Sedoheptulose 7-phosphate <=> D-glycero-alpha-D-manno-Heptose 7-phosphate (R09769, EC 5.3.1.28). Catalysed by D-sedoheptulose 7-phosphate isomerase: gmhA.
(2) D-glycero-alpha-D-manno-Heptose 7-phosphate <=> D-glycero-alpha-D-manno-Heptose 1,7-bisphosphate. Reaction R09770. No gene is listed for this step.
(3) D-glycero-alpha-D-manno-Heptose 1,7-bisphosphate <=> D-glycero-alpha-D-manno-Heptose 1-phosphate. D-glycero-alpha-D-manno-Heptose 1,7-bisphosphate + H2O <=> D-glycero-alpha-D-manno-Heptose 1-phosphate + Orthophosphate (R09771, EC 3.1.3.83). Catalysed by D-glycero-D-manno-heptose 1,7-bisphosphate phosphatase: I35_2766, I35_7622.
(4) D-glycero-alpha-D-manno-Heptose 1-phosphate <=> GDP-D-glycero-alpha-D-manno-heptose. Reaction R09772. No gene is listed for this step.

Dimethylsulfoniopropionate (DMSP) degradation, demethylation pathway, DMSP => methanethiol (module M00990, partly present)
(1) S,S-Dimethyl-beta-propiothetin <=> 3-(Methylthio)propanoate. Reaction R10333. No gene is listed for this step.
(2) 3-(Methylthio)propanoate <=> 3-(Methylthio)propanoyl-CoA. ATP + 3-(Methylthio)propanoate + CoA <=> AMP + Diphosphate + 3-(Methylthio)propanoyl-CoA (R10820, EC 6.2.1.44). Catalysed by 3-(methylthio)propionyl---CoA ligase: I35_1901, I35_5277.
(3) 3-(Methylthio)propanoyl-CoA <=> 3-(Methylthio)acryloyl-CoA. 3-(Methylthio)propanoyl-CoA + Acceptor <=> 3-(Methylthio)acryloyl-CoA + Reduced acceptor (R11130, EC 1.3.99.41). Catalysed by 3-(methylsulfanyl)propanoyl-CoA dehydrogenase: I35_2784, I35_7775.
(4) 3-(Methylthio)acryloyl-CoA <=> Methanethiol + Acetaldehyde. Reaction R10936. No gene is listed for this step.

Further reactions
(25R)-3alpha,7alpha,12alpha-Trihydroxy-5beta-cholestan-26-oyl-CoA <=> (25S)-3alpha,7alpha,12alpha-Trihydroxy-5beta-cholestan-26-oyl-CoA (R08734, EC 5.1.99.4). Catalysed by alpha-methylacyl-CoA racemase: I35_6585.
(25R)-3alpha,7alpha-Dihydroxy-5beta-cholestanoyl-CoA <=> (25S)-3alpha,7alpha-Dihydroxy-5beta-cholestanoyl-CoA (R08739, EC 5.1.99.4). Catalysed by alpha-methylacyl-CoA racemase: I35_6585.
3-Oxopropanoate <=> 3-Hydroxypropanoate. 3-Hydroxypropanoate + NADP+ <=> 3-Oxopropanoate + NADPH + H+ (R09289, EC 1.1.1.-). Catalysed by 3-hydroxy acid dehydrogenase / malonic semialdehyde reductase: I35_0653.
3-Hydroxypropionyl-CoA <=> Propenoyl-CoA. 3-Hydroxypropionyl-CoA <=> Propenoyl-CoA + H2O (R03045, EC 4.2.1.17). Catalysed by enoyl-CoA hydratase: paaF.
Propenoyl-CoA <=> Propanoyl-CoA. Propanoyl-CoA + NADP+ <=> Propenoyl-CoA + NADPH + H+ (R00919, EC 1.3.1.-). Catalysed by acrylyl-CoA reductase (NADPH): I35_6492.
3-Methylfumaryl-CoA <=> (3S)-Citramalyl-CoA. 3-Methylfumaryl-CoA + H2O <=> (3S)-Citramalyl-CoA (R09282, EC 4.2.1.153). Catalysed by 3-methylfumaryl-CoA hydratase: I35_7018.
trans,trans-Farnesyl diphosphate <=> Presqualene diphosphate. 2 trans,trans-Farnesyl diphosphate <=> Diphosphate + Presqualene diphosphate (R00702, EC 2.5.1.21). Catalysed by farnesyl-diphosphate farnesyltransferase: I35_5250, I35_5971.
Presqualene diphosphate <=> Squalene. Presqualene diphosphate + NADPH + H+ <=> Diphosphate + Squalene + NADP+ (R02872, EC 2.5.1.21). Catalysed by farnesyl-diphosphate farnesyltransferase: I35_5250, I35_5971.
3-Oxo-OPC8-CoA <=> OPC6-CoA. OPC6-CoA + Acetyl-CoA <=> CoA + 3-Oxo-OPC8-CoA (R07891, EC 2.3.1.16). Catalysed by acetyl-CoA acyltransferase: I35_1898, I35_5484, I35_5490, I35_5943, I35_2782.
3-Oxo-OPC6-CoA <=> OPC4-CoA. OPC4-CoA + Acetyl-CoA <=> CoA + 3-Oxo-OPC6-CoA (R07895, EC 2.3.1.16). Catalysed by acetyl-CoA acyltransferase: I35_1898, I35_5484, I35_5490, I35_5943, I35_2782.
3-Oxo-OPC4-CoA <=> (+)-7-Isojasmonic acid CoA. (+)-7-Isojasmonic acid CoA + Acetyl-CoA <=> CoA + 3-Oxo-OPC4-CoA (R07899, EC 2.3.1.16). Catalysed by acetyl-CoA acyltransferase: I35_1898, I35_5484, I35_5490, I35_5943, I35_2782.
Acetoacetyl-CoA <=> (R)-3-Hydroxybutanoyl-CoA. (R)-3-Hydroxybutanoyl-CoA + NADP+ <=> Acetoacetyl-CoA + NADPH + H+ (R01977, EC 1.1.1.36). Catalysed by acetoacetyl-CoA reductase: phbB (I35_1779), phbB (I35_2838).
2-Oxoglutarate <=> L-Glutamate. L-Glutamate + NADP+ + H2O <=> 2-Oxoglutarate + Ammonia + NADPH + H+ (R00248, EC 1.4.1.13, 1.4.1.3). Catalysed by glutamate dehydrogenase (NAD(P)+): I35_0516; glutamate synthase (NADPH) large chain: gltl (I35_0278); glutamate synthase (NADPH) small chain: gltD (I35_0279).
D-Erythrose 4-phosphate + Glycerone phosphate <=> Sedoheptulose 1,7-bisphosphate. Sedoheptulose 1,7-bisphosphate <=> Glycerone phosphate + D-Erythrose 4-phosphate (R01829, EC 4.1.2.13). Catalysed by fructose-bisphosphate aldolase, class II: cbbA.
5'-Methylthioadenosine <=> 5-Methylthio-D-ribose. 5'-Methylthioadenosine + H2O <=> Adenine + 5-Methylthio-D-ribose (R01401, EC 3.2.2.9). Catalysed by adenosylhomocysteine nucleosidase: I35_1348.
5'-Methylthioadenosine <=> S-Methyl-5-thio-D-ribose 1-phosphate. 5'-Methylthioadenosine + Orthophosphate <=> Adenine + S-Methyl-5-thio-D-ribose 1-phosphate (R01402, EC 2.4.2.28). Catalysed by purine-nucleoside/S-methyl-5'-thioadenosine phosphorylase / adenosine deaminase: I35_1782.
